AGORA2 Escherichia coli 2770900: Glycerophospholipid metabolism (part 1 of 2)
Organism: Escherichia coli 2770900
208 reactions and 74 genes.

1. Acetyl-CoA:1-alkyl-sn-glycero-3-phosphate 2-O-acetyltransferase
   1-alkyl-sn-glycerol 3-phosphate(1-) + Acetyl-CoA + H+ <-> 2-Acetyl-1-alkyl-sn-glycero-3-phosphate + CoA  (cytosol)
   Genes: WP_000989414.1 or EC2770900_RS09705

2. 14-methyl-hexa-decanoyl-ACP[acyl-carrier-protein] transferase, EC 2.3.1.180
   14-methyl-hexa-decanoyl-ACP + CoA <-> acyl carrier protein + fa12coa,Anteiso-C17:0 CoA Anteisoheptadecanoyl-CoA  (cytosol)
   Genes: EC2770900_RS05825

3. 2-methylbutanoyl-CoA[acyl-carrier-protein] transferase, EC 2.3.1.180
   2-methylbutanoyl-CoA(4-) + acyl carrier protein <-> 2-methylbutanoyl-ACP,2-methylbutyryl-ACP + CoA  (cytosol)
   Genes: EC2770900_RS05825

4. 12-methyl-tetra-decanoyl-ACP[acyl-carrier-protein] transferase, EC 2.3.1.180
   12-methyl-tetra-decanoyl-ACP + CoA <-> acyl carrier protein + fa4coa,Anteiso-C15:0 CoA Anteisopentadecanoyl-CoA  (cytosol)
   Genes: EC2770900_RS05825

5. 2-methylpropionyl-CoA[acyl-carrier-protein] transferase, EC 2.3.1.180
   acyl carrier protein + isobutyryl-CoA(4-) <-> 2-methylpropionyl-ACP,isobutyryl-ACP + CoA  (cytosol)
   Genes: EC2770900_RS05825

6. 14-methyl-pentadecanoyl-ACP[acyl-carrier-protein] transferase, EC 2.3.1.180
   14-methyl-pentadecanoyl-ACP + CoA <-> acyl carrier protein + fa6coa,Iso-C16:0 CoA Isohexadecanoyl-CoA  (cytosol)
   Genes: EC2770900_RS05825

7. 15-methyl-hexa-decanoyl-ACP[acyl-carrier-protein] transferase, EC 2.3.1.180
   15-methyl-hexa-decanoyl-ACP + CoA <-> acyl carrier protein + fa11coa, Iso-C17:0 CoA Isoheptadecanoyl-CoA  (cytosol)
   Genes: EC2770900_RS05825

8. 13-methyl-tetra-decanoyl-ACP[acyl-carrier-protein] transferase, EC 2.3.1.180
   13-methyl-tetra-decanoyl-ACP + CoA <-> acyl carrier protein + fa3coa,Iso-C15:0 CoA Isopentadecanoyl-CoA  (cytosol)
   Genes: EC2770900_RS05825

9. 12-methyl-tridecanoyl-ACP[acyl-carrier-protein] transferase, EC 2.3.1.180
   12-methyl-tridecanoyl-ACP + CoA <-> acyl carrier protein + fa1coa,Iso-C14:0 CoA Isotetradecanoyl-CoA  (cytosol)
   Genes: EC2770900_RS05825

10. 3-methylbutanoyl-CoA[acyl-carrier-protein] transferase, EC 2.3.1.180
   acyl carrier protein + Isovaleryl-CoA <-> 3-methylbutanoyl-ACP,isovaleryl-ACP + CoA  (cytosol)
   Genes: EC2770900_RS05825

11. hexadecanoyl-ACP[acyl-carrier-protein] transferase, EC 2.3.1.180
   CoA + Palmitoyl-ACP (n-C16:0ACP) <-> acyl carrier protein + Palmitoyl-CoA (n-C16:0CoA)  (cytosol)
   Genes: EC2770900_RS05825

12. stearyl-ACP[acyl-carrier-protein] transferase, EC 2.3.1.180
   CoA + Octadecanoyl-ACP (n-C18:0ACP) <-> acyl carrier protein + Stearoyl-CoA (n-C18:0CoA)  (cytosol)
   Genes: EC2770900_RS05825

13. tetradecanoyl-ACP[acyl-carrier-protein] transferase, EC 2.3.1.180
   CoA + Myristoyl-ACP (n-C14:0ACP) <-> acyl carrier protein + Tetradecanoyl-CoA (n-C14:0CoA)  (cytosol)
   Genes: EC2770900_RS05825

14. myristoyl-1-acylglycerol-3-phosphate O-acyltransferase, EC 2.3.1.51
   1-tetradecanoyl-sn-glycerol 3-phosphate + Tetradecanoyl-CoA (n-C14:0CoA) -> CoA + 1,2-ditetradecanoyl-sn-glycerol 3-phosphate  (cytosol)
   Genes: EC2770900_RS17040

15. CDP-diacylglycerol synthetase (n-C14:0), EC 2.7.7.41
   CTP + H+ + 1,2-ditetradecanoyl-sn-glycerol 3-phosphate -> CDP-1,2-ditetradecanoylglycerol + Diphosphate  (cytosol)
   Genes: EC2770900_RS07570 or WP_000922446.1 or EC2770900_RS00850

16. CDP-Diacylglycerol pyrophostatase (n-C14:0), EC 3.6.1.26
   CDP-1,2-ditetradecanoylglycerol + H2O -> CMP + 2 H+ + 1,2-ditetradecanoyl-sn-glycerol 3-phosphate  (cytosol)
   Genes: EC2770900_RS21540 or WP_000708998.1

17. Phosphatidylglycerol synthase (n-C14:0), EC 2.7.8.5
   CDP-1,2-ditetradecanoylglycerol + Glycerol 3-phosphate -> CMP + H+ + Phosphatidylglycerophosphate (ditetradecanoyl, n-C14:0)  (cytosol)
   Genes: EC2770900_RS10595 or EC2770900_RS07565 or WP_001160187.1

18. phosphatidylglycerol phosphate phosphatase (n-C14:0), EC 3.1.3.27
   H2O + Phosphatidylglycerophosphate (ditetradecanoyl, n-C14:0) -> Phosphatidylglycerol (ditetradecanoyl, n-C14:0) + phosphate  (cytosol)
   Genes: (EC2770900_RS02390 or WP_024170699.1) or (EC2770900_RS07050 or WP_001256528.1)

19. myristoyl-cardiolipin synthase, EC 2.7.8.-
   2 Phosphatidylglycerol (ditetradecanoyl, n-C14:0) <-> cardiolipin (tetratetradecanoyl, n-C14:0) + Glycerol  (cytosol)
   Genes: EC2770900_RS04220 or EC2770900_RS06855

20. palmitoyl-cardiolipin synthase, EC 2.7.8.-
   2 Phosphatidylglycerol (dihexadecanoyl, n-C16:0) <-> cardiolipin (tetrahexadecanoyl, n-C16:0) + Glycerol  (cytosol)
   Genes: EC2770900_RS06855 or EC2770900_RS04220

21. stearoyl-cardiolipin synthase, EC 2.7.8.-
   2 Phosphatidylglycerol (dioctadecanoyl, n-C18:0) <-> cardiolipin (tetraoctadecanoyl, n-C18:0) + Glycerol  (cytosol)
   Genes: EC2770900_RS06855 or EC2770900_RS04220

22. anteisopentadecanoyl-cardiolipin synthase, EC 2.7.8.-
   2 Phosphatidylglycerol (12-methyl-tetradecanoyl, anteiso-C15) <-> cardiolipin (12-methyl-tetradecanoyl, anteiso-C15) + Glycerol  (cytosol)
   Genes: EC2770900_RS04220 or EC2770900_RS06855

23. anteisoheptadecanoyl-cardiolipin synthase, EC 2.7.8.-
   2 Phosphatidylglycerol (14-methyl-hexadecanoyl, anteiso-C17) <-> cardiolipin (14-methyl-hexadecanoyl, anteiso-C17) + Glycerol  (cytosol)
   Genes: EC2770900_RS04220 or EC2770900_RS06855

24. isotetradecanoyl-cardiolipin synthase, EC 2.7.8.-
   2 Phosphatidylglycerol (12-methyltridecanoyl, iso-C14) <-> cardiolipin (12-methyl-tridecanoyl, iso-C14) + Glycerol  (cytosol)
   Genes: EC2770900_RS04220 or EC2770900_RS06855

25. isopentadecanoyl-cardiolipin synthase, EC 2.7.8.-
   2 Phosphatidylglycerol (13-methyltetradecanoyl, iso-C15) <-> cardiolipin (13-methyl-tetradecanoyl, iso-C15) + Glycerol  (cytosol)
   Genes: EC2770900_RS04220 or EC2770900_RS06855

26. isohexadecanoyl-cardiolipin synthase, EC 2.7.8.-
   2 Phosphatidylglycerol (14-methylpentadecanoyl, iso-C16) <-> cardiolipin (14-methyl-pentadecanoyl, iso-C16) + Glycerol  (cytosol)
   Genes: EC2770900_RS06855 or EC2770900_RS04220

27. isoheptadecanoyl-cardiolipin synthase, EC 2.7.8.-
   2 Phosphatidylglycerol (15-methyl-hexadecanoyl, iso-C17) <-> cardiolipin (15-methyl-hexadecanoyl, iso-C17) + Glycerol  (cytosol)
   Genes: EC2770900_RS04220 or EC2770900_RS06855

28. Glycerol dehydrogenase, EC 1.1.1.6
   Glycerol + NAD+ -> glycerone + H+ + NADH  (cytosol)
   Genes: (EC2770900_RS03055 or EC2770900_RS21720 or WP_000349590.1) or (WP_000349590.1 or EC2770900_RS21720 or EC2770900_RS03055)

29. Glycerol Kinase, EC 2.7.1.30
   ATP + Glycerol -> ADP + Glycerol 3-phosphate + H+  (cytosol)
   Genes: EC2770900_RS21580 or WP_000136788.1

30. glycerol-3-phosphate acyltransferase (C12:0), EC 2.3.1.15
   Dodecanoyl-ACP (n-C12:0ACP) + Glycerol 3-phosphate -> 1-acyl-sn-glycerol 3-phosphate(2-) + acyl carrier protein  (cytosol)
   Genes: (EC2770900_RS22175 or WP_001272796.1) or (EC2770900_RS05815 and EC2770900_RS17245)

31. 1-tetradecanoyl-sn-glycerol 3-phosphate O-acyltransferase (n-C12:0), EC 2.3.1.51
   1-acyl-sn-glycerol 3-phosphate(2-) + Dodecanoyl-ACP (n-C12:0ACP) -> acyl carrier protein + 1,2-didodecanoyl-sn-glycerol 3-phosphate  (cytosol)
   Genes: EC2770900_RS17040

32. CDP-diacylglycerol synthetase (n-C12:0), EC 2.7.7.41
   CTP + H+ + 1,2-didodecanoyl-sn-glycerol 3-phosphate -> CDP-1,2-didodecanoylglycerol + Diphosphate  (cytosol)
   Genes: WP_000922446.1 or EC2770900_RS07570 or EC2770900_RS00850

33. CDP-Diacylglycerol pyrophostatase (n-C12:0), EC 3.6.1.26
   CDP-1,2-didodecanoylglycerol + H2O -> CMP + 2 H+ + 1,2-didodecanoyl-sn-glycerol 3-phosphate  (cytosol)
   Genes: EC2770900_RS21540 or WP_000708998.1

34. Phosphatidylglycerol synthase (n-C12:0), EC 2.7.8.5
   CDP-1,2-didodecanoylglycerol + Glycerol 3-phosphate -> CMP + H+ + Phosphatidylglycerophosphate (didodecanoyl, n-C12:0)  (cytosol)
   Genes: EC2770900_RS10595 or WP_001160187.1 or EC2770900_RS07565

35. phosphatidylglycerol phosphate phosphatase (n-C14:0), EC 3.1.3.27
   H2O + Phosphatidylglycerophosphate (didodecanoyl, n-C12:0) -> Phosphatidylglycerol (didodecanoyl, n-C12:0) + phosphate  (cytosol)
   Genes: (EC2770900_RS02390 or WP_024170699.1) or (WP_001256528.1 or EC2770900_RS07050)

36. Phosphatidylserine syntase (n-C12:0), EC 2.7.8.8
   CDP-1,2-didodecanoylglycerol + L-serine -> CMP + H+ + phosphatidylserine (didodecanoyl, n-C12:0)  (cytosol)
   Genes: EC2770900_RS13945

37. Phosphatidylserine decarboxylase (n-C12:0), EC 4.1.1.65
   H+ + phosphatidylserine (didodecanoyl, n-C12:0) -> CO2 + phosphatidylethanolamine (didodecanoyl, n-C12:0)  (cytosol)
   Genes: EC2770900_RS22785

38. Lysophospholipase L1 (2-acylglycerophosphotidate, n-C12:0), EC 3.1.1.5
   1-acyl-sn-glycerol 3-phosphate(2-) + H2O -> laurate + Glycerol 3-phosphate + H+  (cytosol)
   Genes: EC2770900_RS20925 or WP_000487673.1

39. glycerol-3-phosphate acyltransferase (C14:0), EC 2.3.1.15
   Glycerol 3-phosphate + Myristoyl-ACP (n-C14:0ACP) -> 1-tetradecanoyl-sn-glycerol 3-phosphate + acyl carrier protein  (cytosol)
   Genes: (EC2770900_RS22175 or WP_001272796.1) or (EC2770900_RS05815 and EC2770900_RS17245)

40. 1-tetradecanoyl-sn-glycerol 3-phosphate O-acyltransferase (n-C14:0), EC 2.3.1.51
   1-tetradecanoyl-sn-glycerol 3-phosphate + Myristoyl-ACP (n-C14:0ACP) -> acyl carrier protein + 1,2-ditetradecanoyl-sn-glycerol 3-phosphate  (cytosol)
   Genes: EC2770900_RS17040

41. Lysophospholipase L1 (2-acylglycerophosphotidate, n-C14:0), EC 3.1.1.5
   1-tetradecanoyl-sn-glycerol 3-phosphate + H2O -> Glycerol 3-phosphate + H+ + tetradecanoate (n-C14:0)  (cytosol)
   Genes: WP_000487673.1 or EC2770900_RS20925

42. glycerol-3-phosphate acyltransferase (C14:1), EC 2.3.1.15
   Glycerol 3-phosphate + cis-tetradec-7-enoyl-[acyl-carrier protein] (n-C14:1) -> 1-tetradec-7-enoyl-sn-glycerol 3-phosphate + acyl carrier protein  (cytosol)
   Genes: (EC2770900_RS22175 or WP_001272796.1) or (EC2770900_RS05815 and EC2770900_RS17245)

43. 1-tetradec-7-enoyl-sn-glycerol 3-phosphate O-acyltransferase (n-C14:1), EC 2.3.1.51
   1-tetradec-7-enoyl-sn-glycerol 3-phosphate + cis-tetradec-7-enoyl-[acyl-carrier protein] (n-C14:1) -> acyl carrier protein + 1,2-ditetradec-7-enoyl-sn-glycerol 3-phosphate  (cytosol)
   Genes: EC2770900_RS17040

44. CDP-diacylglycerol synthetase (n-C14:1), EC 2.7.7.41
   CTP + H+ + 1,2-ditetradec-7-enoyl-sn-glycerol 3-phosphate -> CDP-1,2-ditetradec-7-enoylglycerol + Diphosphate  (cytosol)
   Genes: EC2770900_RS07570 or WP_000922446.1 or EC2770900_RS00850

45. CDP-Diacylglycerol pyrophostatase (n-C14:1), EC 3.6.1.26
   CDP-1,2-ditetradec-7-enoylglycerol + H2O -> CMP + 2 H+ + 1,2-ditetradec-7-enoyl-sn-glycerol 3-phosphate  (cytosol)
   Genes: WP_000708998.1 or EC2770900_RS21540

46. Phosphatidylglycerol synthase (n-C14:1), EC 2.7.8.5
   CDP-1,2-ditetradec-7-enoylglycerol + Glycerol 3-phosphate -> CMP + H+ + Phosphatidylglycerophosphate (ditetradec-7-enoyl, n-C14:1)  (cytosol)
   Genes: EC2770900_RS10595 or EC2770900_RS07565 or WP_001160187.1

47. phosphatidylglycerol phosphate phosphatase (n-C14:1), EC 3.1.3.27
   H2O + Phosphatidylglycerophosphate (ditetradec-7-enoyl, n-C14:1) -> Phosphatidylglycerol (ditetradec-7-enoyl, n-C14:1) + phosphate  (cytosol)
   Genes: (WP_024170699.1 or EC2770900_RS02390) or (EC2770900_RS07050 or WP_001256528.1)

48. Phosphatidylserine syntase (n-C14:1), EC 2.7.8.8
   CDP-1,2-ditetradec-7-enoylglycerol + L-serine -> CMP + H+ + phosphatidylserine (ditetradec-7-enoyl, n-C14:1)  (cytosol)
   Genes: EC2770900_RS13945

49. Phosphatidylserine decarboxylase (n-C14:1), EC 4.1.1.65
   H+ + phosphatidylserine (ditetradec-7-enoyl, n-C14:1) -> CO2 + phosphatidylethanolamine (ditetradec-7-enoyl, n-C14:1)  (cytosol)
   Genes: EC2770900_RS22785

50. Lysophospholipase L1 (2-acylglycerophosphotidate, n-C14:1), EC 3.1.1.5
   1-tetradec-7-enoyl-sn-glycerol 3-phosphate + H2O -> Glycerol 3-phosphate + H+ + tetradecenoate (n-C14:1)  (cytosol)
   Genes: WP_000487673.1 or EC2770900_RS20925

51. glycerol-3-phosphate acyltransferase (C16:0), EC 2.3.1.15
   Glycerol 3-phosphate + Palmitoyl-ACP (n-C16:0ACP) -> 1-hexadecanoyl-sn-glycerol 3-phosphate + acyl carrier protein  (cytosol)
   Genes: (WP_001272796.1 or EC2770900_RS22175) or (EC2770900_RS05815 and EC2770900_RS17245)

52. palmitoyl-1-acylglycerol-3-phosphate O-acyltransferase, EC 2.3.1.51
   1-hexadecanoyl-sn-glycerol 3-phosphate + Palmitoyl-CoA (n-C16:0CoA) -> CoA + 1,2-dihexadecanoyl-sn-glycerol 3-phosphate  (cytosol)
   Genes: EC2770900_RS17040

53. CDP-diacylglycerol synthetase (n-C16:0), EC 2.7.7.41
   CTP + H+ + 1,2-dihexadecanoyl-sn-glycerol 3-phosphate -> CDP-1,2-dihexadecanoylglycerol + Diphosphate  (cytosol)
   Genes: EC2770900_RS00850 or WP_000922446.1 or EC2770900_RS07570

54. CDP-Diacylglycerol pyrophostatase (n-C16:0), EC 3.6.1.26
   CDP-1,2-dihexadecanoylglycerol + H2O -> CMP + 2 H+ + 1,2-dihexadecanoyl-sn-glycerol 3-phosphate  (cytosol)
   Genes: WP_000708998.1 or EC2770900_RS21540

55. Phosphatidylglycerol synthase (n-C16:0), EC 2.7.8.5
   CDP-1,2-dihexadecanoylglycerol + Glycerol 3-phosphate -> CMP + H+ + Phosphatidylglycerophosphate (dihexadecanoyl, n-C16:0)  (cytosol)
   Genes: EC2770900_RS07565 or WP_001160187.1 or EC2770900_RS10595

56. phosphatidylglycerol phosphate phosphatase (n-C16:0), EC 3.1.3.27
   H2O + Phosphatidylglycerophosphate (dihexadecanoyl, n-C16:0) -> Phosphatidylglycerol (dihexadecanoyl, n-C16:0) + phosphate  (cytosol)
   Genes: (EC2770900_RS02390 or WP_024170699.1) or (EC2770900_RS07050 or WP_001256528.1)

57. Phosphatidylserine syntase (n-C16:0), EC 2.7.8.8
   CDP-1,2-dihexadecanoylglycerol + L-serine -> CMP + H+ + phosphatidylserine (dihexadecanoyl, n-C16:0)  (cytosol)
   Genes: EC2770900_RS13945

58. Phosphatidylserine decarboxylase (n-C16:0), EC 4.1.1.65
   H+ + phosphatidylserine (dihexadecanoyl, n-C16:0) -> CO2 + phosphatidylethanolamine (dihexadecanoyl, n-C16:0)  (cytosol)
   Genes: EC2770900_RS22785

59. 1-hexadecanoyl-sn-glycerol 3-phosphate O-acyltransferase (n-C16:0), EC 2.3.1.51
   1-hexadecanoyl-sn-glycerol 3-phosphate + Palmitoyl-ACP (n-C16:0ACP) -> acyl carrier protein + 1,2-dihexadecanoyl-sn-glycerol 3-phosphate  (cytosol)
   Genes: EC2770900_RS17040

60. Lysophospholipase L1 (2-acylglycerophosphotidate, n-C16:0), EC 3.1.1.5
   1-hexadecanoyl-sn-glycerol 3-phosphate + H2O -> Glycerol 3-phosphate + H+ + Hexadecanoate (n-C16:0)  (cytosol)
   Genes: EC2770900_RS20925 or WP_000487673.1

61. glycerol-3-phosphate acyltransferase (C16:1), EC 2.3.1.15
   Glycerol 3-phosphate + cis-hexadec-9-enoyl-[acyl-carrier protein] (n-C16:1) -> 1-hexadec-9-enoyl-sn-glycerol 3-phosphate + acyl carrier protein  (cytosol)
   Genes: (EC2770900_RS22175 or WP_001272796.1) or (EC2770900_RS17245 and EC2770900_RS05815)

62. 1-hexadec-7-enoyl-sn-glycerol 3-phosphate O-acyltransferase (n-C16:1), EC 2.3.1.51
   1-hexadec-9-enoyl-sn-glycerol 3-phosphate + cis-hexadec-9-enoyl-[acyl-carrier protein] (n-C16:1) -> acyl carrier protein + 1,2-dihexadec-9-enoyl-sn-glycerol 3-phosphate  (cytosol)
   Genes: EC2770900_RS17040

63. CDP-diacylglycerol synthetase (n-C16:1), EC 2.7.7.41
   CTP + H+ + 1,2-dihexadec-9-enoyl-sn-glycerol 3-phosphate -> CDP-1,2-dihexadec-9-enoylglycerol + Diphosphate  (cytosol)
   Genes: EC2770900_RS00850 or EC2770900_RS07570 or WP_000922446.1

64. CDP-Diacylglycerol pyrophostatase (n-C16:1), EC 3.6.1.26
   CDP-1,2-dihexadec-9-enoylglycerol + H2O -> CMP + 2 H+ + 1,2-dihexadec-9-enoyl-sn-glycerol 3-phosphate  (cytosol)
   Genes: WP_000708998.1 or EC2770900_RS21540

65. Phosphatidylglycerol synthase (n-C16:1), EC 2.7.8.5
   CDP-1,2-dihexadec-9-enoylglycerol + Glycerol 3-phosphate -> CMP + H+ + Phosphatidylglycerophosphate (dihexadec-9-enoyl, n-C16:1)  (cytosol)
   Genes: EC2770900_RS07565 or WP_001160187.1 or EC2770900_RS10595

66. phosphatidylglycerol phosphate phosphatase (n-C16:1), EC 3.1.3.27
   H2O + Phosphatidylglycerophosphate (dihexadec-9-enoyl, n-C16:1) -> Phosphatidylglycerol (dihexadec-9-enoyl, n-C16:1) + phosphate  (cytosol)
   Genes: (WP_024170699.1 or EC2770900_RS02390) or (EC2770900_RS07050 or WP_001256528.1)

67. Phosphatidylserine syntase (n-C16:1), EC 2.7.8.8
   CDP-1,2-dihexadec-9-enoylglycerol + L-serine -> CMP + H+ + phosphatidylserine (dihexadec-9-enoyl, n-C16:1)  (cytosol)
   Genes: EC2770900_RS13945

68. Phosphatidylserine decarboxylase (n-C16:1), EC 4.1.1.65
   H+ + phosphatidylserine (dihexadec-9-enoyl, n-C16:1) -> CO2 + phosphatidylethanolamine (dihexadec-9enoyl, n-C16:1)  (cytosol)
   Genes: EC2770900_RS22785

69. Lysophospholipase L1 (2-acylglycerophosphotidate, n-C16:1), EC 3.1.1.5
   1-hexadec-9-enoyl-sn-glycerol 3-phosphate + H2O -> Glycerol 3-phosphate + H+ + Hexadecenoate (n-C16:1)  (cytosol)
   Genes: WP_000487673.1 or EC2770900_RS20925

70. glycerol-3-phosphate acyltransferase (C18:0), EC 2.3.1.15
   Glycerol 3-phosphate + Octadecanoyl-ACP (n-C18:0ACP) -> 1-octadecanoyl-sn-glycerol 3-phosphate + acyl carrier protein  (cytosol)
   Genes: (EC2770900_RS22175 or WP_001272796.1) or (EC2770900_RS05815 and EC2770900_RS17245)

71. stearoyl-1-acylglycerol-3-phosphate O-acyltransferase, EC 2.3.1.51
   1-octadecanoyl-sn-glycerol 3-phosphate + Stearoyl-CoA (n-C18:0CoA) -> CoA + 1,2-dioctadecanoyl-sn-glycerol 3-phosphate  (cytosol)
   Genes: EC2770900_RS17040

72. CDP-diacylglycerol synthetase (n-C18:0), EC 2.7.7.41
   CTP + H+ + 1,2-dioctadecanoyl-sn-glycerol 3-phosphate -> CDP-1,2-dioctadecanoylglycerol + Diphosphate  (cytosol)
   Genes: EC2770900_RS00850 or EC2770900_RS07570 or WP_000922446.1

73. CDP-Diacylglycerol pyrophostatase (n-C18:0), EC 3.6.1.26
   CDP-1,2-dioctadecanoylglycerol + H2O -> CMP + 2 H+ + 1,2-dioctadecanoyl-sn-glycerol 3-phosphate  (cytosol)
   Genes: EC2770900_RS21540 or WP_000708998.1

74. Phosphatidylglycerol synthase (n-C18:0), EC 2.7.8.5
   CDP-1,2-dioctadecanoylglycerol + Glycerol 3-phosphate -> CMP + H+ + Phosphatidylglycerophosphate (dioctadecanoyl, n-C18:0)  (cytosol)
   Genes: WP_001160187.1 or EC2770900_RS07565 or EC2770900_RS10595

75. phosphatidylglycerol phosphate phosphatase (n-C18:0), EC 3.1.3.27
   H2O + Phosphatidylglycerophosphate (dioctadecanoyl, n-C18:0) -> Phosphatidylglycerol (dioctadecanoyl, n-C18:0) + phosphate  (cytosol)
   Genes: (WP_024170699.1 or EC2770900_RS02390) or (EC2770900_RS07050 or WP_001256528.1)

76. Phosphatidylserine syntase (n-C18:0), EC 2.7.8.8
   CDP-1,2-dioctadecanoylglycerol + L-serine -> CMP + H+ + phosphatidylserine (dioctadecanoyl, n-C18:0)  (cytosol)
   Genes: EC2770900_RS13945

77. Phosphatidylserine decarboxylase (n-C18:0), EC 4.1.1.65
   H+ + phosphatidylserine (dioctadecanoyl, n-C18:0) -> CO2 + phosphatidylethanolamine (dioctadecanoyl, n-C18:0)  (cytosol)
   Genes: EC2770900_RS22785

78. 1-octadecanoyl-sn-glycerol 3-phosphate O-acyltransferase (n-C18:0), EC 2.3.1.51
   1-octadecanoyl-sn-glycerol 3-phosphate + Octadecanoyl-ACP (n-C18:0ACP) -> acyl carrier protein + 1,2-dioctadecanoyl-sn-glycerol 3-phosphate  (cytosol)
   Genes: EC2770900_RS17040

79. Lysophospholipase L1 (2-acylglycerophosphotidate, n-C18:0), EC 3.1.1.5
   1-octadecanoyl-sn-glycerol 3-phosphate + H2O -> Glycerol 3-phosphate + H+ + octadecanoate (n-C18:0)  (cytosol)
   Genes: EC2770900_RS20925 or WP_000487673.1

80. glycerol-3-phosphate acyltransferase (C18:1), EC 2.3.1.15
   Glycerol 3-phosphate + cis-octadec-11-enoyl-[acyl-carrier protein] (n-C18:1) -> 1-octadec-11-enoyl-sn-glycerol 3-phosphate + acyl carrier protein  (cytosol)
   Genes: (WP_001272796.1 or EC2770900_RS22175) or (EC2770900_RS05815 and EC2770900_RS17245)

81. 1-octadec-7-enoyl-sn-glycerol 3-phosphate O-acyltransferase (n-C18:1), EC 2.3.1.51
   1-octadec-11-enoyl-sn-glycerol 3-phosphate + cis-octadec-11-enoyl-[acyl-carrier protein] (n-C18:1) -> acyl carrier protein + 1,2-dioctadec-11-enoyl-sn-glycerol 3-phosphate  (cytosol)
   Genes: EC2770900_RS17040

82. CDP-diacylglycerol synthetase (n-C18:1), EC 2.7.7.41
   CTP + H+ + 1,2-dioctadec-11-enoyl-sn-glycerol 3-phosphate -> CDP-1,2-dioctadec-11-enoylglycerol + Diphosphate  (cytosol)
   Genes: EC2770900_RS00850 or WP_000922446.1 or EC2770900_RS07570

83. CDP-Diacylglycerol pyrophostatase (n-C18:1), EC 3.6.1.26
   CDP-1,2-dioctadec-11-enoylglycerol + H2O -> CMP + 2 H+ + 1,2-dioctadec-11-enoyl-sn-glycerol 3-phosphate  (cytosol)
   Genes: WP_000708998.1 or EC2770900_RS21540

84. Phosphatidylglycerol synthase (n-C18:1), EC 2.7.8.5
   CDP-1,2-dioctadec-11-enoylglycerol + Glycerol 3-phosphate -> CMP + H+ + Phosphatidylglycerophosphate (dioctadec-11-enoyl, n-C18:1)  (cytosol)
   Genes: WP_001160187.1 or EC2770900_RS07565 or EC2770900_RS10595

85. phosphatidylglycerol phosphate phosphatase (n-C18:1), EC 3.1.3.27
   H2O + Phosphatidylglycerophosphate (dioctadec-11-enoyl, n-C18:1) -> Phosphatidylglycerol (dioctadec-11-enoyl, n-C18:1) + phosphate  (cytosol)
   Genes: (WP_024170699.1 or EC2770900_RS02390) or (WP_001256528.1 or EC2770900_RS07050)

86. Phosphatidylserine syntase (n-C18:1), EC 2.7.8.8
   CDP-1,2-dioctadec-11-enoylglycerol + L-serine -> CMP + H+ + phosphatidylserine (dioctadec-11-enoyl, n-C18:1)  (cytosol)
   Genes: EC2770900_RS13945

87. Phosphatidylserine decarboxylase (n-C18:1), EC 4.1.1.65
   H+ + phosphatidylserine (dioctadec-11-enoyl, n-C18:1) -> CO2 + phosphatidylethanolamine (dioctadec-11-enoyl, n-C18:1)  (cytosol)
   Genes: EC2770900_RS22785

88. Lysophospholipase L1 (2-acylglycerophosphotidate, n-C18:1), EC 3.1.1.5
   1-octadec-11-enoyl-sn-glycerol 3-phosphate + H2O -> Glycerol 3-phosphate + H+ + octadecenoate (n-C18:1)  (cytosol)
   Genes: EC2770900_RS20925 or WP_000487673.1

89. anteisopentadecanoyl-glycerol-3-phosphate O-acyltransferase, EC 2.3.1.15
   fa4coa,Anteiso-C15:0 CoA Anteisopentadecanoyl-CoA + Glycerol 3-phosphate + H+ -> 1-anteisopentadecanoyl-sn-glycerol 3-phosphate (12-methyl-tetradecanoyl, anteiso-C15) + CoA  (cytosol)
   Genes: (EC2770900_RS22175 or WP_001272796.1) or (EC2770900_RS05815 and EC2770900_RS17245)

90. anteisopentadecanoyl-1-acylglycerol-3-phosphate O-acyltransferase, EC 2.3.1.51
   1-anteisopentadecanoyl-sn-glycerol 3-phosphate (12-methyl-tetradecanoyl, anteiso-C15) + fa4coa,Anteiso-C15:0 CoA Anteisopentadecanoyl-CoA -> CoA + H+ + 1,2-dianteisopentadecanoyl-sn-glycerol 3-phosphate (12-methyl-tetradecanoyl, anteiso-C15)  (cytosol)
   Genes: EC2770900_RS17040

91. anteisopentadecanoyl-phosphatidate cytidylyltransferase, EC 2.7.7.41
   CTP + H+ + 1,2-dianteisopentadecanoyl-sn-glycerol 3-phosphate (12-methyl-tetradecanoyl, anteiso-C15) -> CDP-1,2-dianteisopentadecanoylglycerol (12-methyl-tetradecanoyl, anteiso-C15) + Diphosphate  (cytosol)
   Genes: EC2770900_RS00850 or EC2770900_RS07570 or WP_000922446.1

92. anteisopentadecanoyl-CDPdiacylglycerolsn-glycerol-3-phosphate 3-phosphatidyltransferase, EC 2.7.8.5
   CDP-1,2-dianteisopentadecanoylglycerol (12-methyl-tetradecanoyl, anteiso-C15) + Glycerol 3-phosphate -> CMP + H+ + Phosphatidylglycerophosphate (12-methyl-tetradecanoyl, anteiso-C15)  (cytosol)
   Genes: EC2770900_RS10595 or WP_001160187.1 or EC2770900_RS07565

93. anteisopentadecanoyl-Phosphatidylglycerophosphate phosphohydrolase, EC 3.1.3.27
   H2O + Phosphatidylglycerophosphate (12-methyl-tetradecanoyl, anteiso-C15) -> Phosphatidylglycerol (12-methyl-tetradecanoyl, anteiso-C15) + phosphate  (cytosol)
   Genes: (EC2770900_RS02390 or WP_024170699.1) or (WP_001256528.1 or EC2770900_RS07050)

94. anteisopentadecanoyl-CDPdiacylglycerol-serine O-phosphatidyltransferase, EC 2.7.8.8
   CDP-1,2-dianteisopentadecanoylglycerol (12-methyl-tetradecanoyl, anteiso-C15) + L-serine -> CMP + H+ + Phosphatidylserine (12-methyl-tetradecanoyl, anteiso-C15)  (cytosol)
   Genes: EC2770900_RS13945

95. anteisopentadecanoyl-phosphatidylserine decarboxylase, EC 4.1.1.65
   H+ + Phosphatidylserine (12-methyl-tetradecanoyl, anteiso-C15) -> CO2 + Phosphatidylethanolamine (12-methyl-tetradecanoyl, anteiso-C15)  (cytosol)
   Genes: EC2770900_RS22785

96. anteisoheptadecanoyl-glycerol-3-phosphate O-acyltransferase, EC 2.3.1.15
   fa12coa,Anteiso-C17:0 CoA Anteisoheptadecanoyl-CoA + Glycerol 3-phosphate -> 1-anteisoheptadecanoyl-sn-glycerol 3-phosphate (14-methyl-hexadecanoyl, anteiso-C17) + CoA  (cytosol)
   Genes: (EC2770900_RS22175 or WP_001272796.1) or (EC2770900_RS17245 and EC2770900_RS05815)

97. anteisoheptadecanoyl-1-acylglycerol-3-phosphate O-acyltransferase, EC 2.3.1.51
   1-anteisoheptadecanoyl-sn-glycerol 3-phosphate (14-methyl-hexadecanoyl, anteiso-C17) + fa12coa,Anteiso-C17:0 CoA Anteisoheptadecanoyl-CoA -> CoA + 1,2-dianteisoheptadecanoyl-sn-glycerol 3-phosphate (14-methyl-hexadecanoyl, anteiso-C17)  (cytosol)
   Genes: EC2770900_RS17040

98. anteisoheptadecanoyl-phosphatidate cytidylyltransferase, EC 2.7.7.41
   CTP + H+ + 1,2-dianteisoheptadecanoyl-sn-glycerol 3-phosphate (14-methyl-hexadecanoyl, anteiso-C17) -> CDP-1,2-dianteisoheptadecanoylglycerol (14-methyl-hexadecanoyl, anteiso-C17) + Diphosphate  (cytosol)
   Genes: WP_000922446.1 or EC2770900_RS07570 or EC2770900_RS00850

99. anteisoheptadecanoyl-CDPdiacylglycerolsn-glycerol-3-phosphate 3-phosphatidyltransferase, EC 2.7.8.5
   CDP-1,2-dianteisoheptadecanoylglycerol (14-methyl-hexadecanoyl, anteiso-C17) + Glycerol 3-phosphate -> CMP + H+ + Phosphatidylglycerophosphate (14-methyl-hexadecanoyl, anteiso-C17)  (cytosol)
   Genes: EC2770900_RS10595 or EC2770900_RS07565 or WP_001160187.1

100. anteisoheptadecanoyl-Phosphatidylglycerophosphate phosphohydrolase, EC 3.1.3.27
   H2O + Phosphatidylglycerophosphate (14-methyl-hexadecanoyl, anteiso-C17) -> Phosphatidylglycerol (14-methyl-hexadecanoyl, anteiso-C17) + phosphate  (cytosol)
   Genes: (EC2770900_RS02390 or WP_024170699.1) or (WP_001256528.1 or EC2770900_RS07050)

101. anteisoheptadecanoyl-CDPdiacylglycerol-serine O-phosphatidyltransferase, EC 2.7.8.8
   CDP-1,2-dianteisoheptadecanoylglycerol (14-methyl-hexadecanoyl, anteiso-C17) + L-serine -> CMP + H+ + Phosphatidylserine (14-methyl-hexadecanoyl, anteiso-C17)  (cytosol)
   Genes: EC2770900_RS13945

102. anteisoheptadecanoyl-phosphatidylserine decarboxylase, EC 4.1.1.65
   H+ + Phosphatidylserine (14-methyl-hexadecanoyl, anteiso-C17) -> CO2 + Phosphatidylethanolamine (14-methyl-hexadecanoyl, anteiso-C17)  (cytosol)
   Genes: EC2770900_RS22785

103. isotetradecanoyl-glycerol-3-phosphate O-acyltransferase, EC 2.3.1.15
   Glycerol 3-phosphate + H+ + fa1coa,Iso-C14:0 CoA Isotetradecanoyl-CoA -> 1-isotetradecanoyl-sn-glycerol 3-phosphate (12-methyl-tridecanoyl, iso-C14) + CoA  (cytosol)
   Genes: (WP_001272796.1 or EC2770900_RS22175) or (EC2770900_RS05815 and EC2770900_RS17245)

104. isotetradecanoyl-1-acylglycerol-3-phosphate O-acyltransferase, EC 2.3.1.51
   1-isotetradecanoyl-sn-glycerol 3-phosphate (12-methyl-tridecanoyl, iso-C14) + fa1coa,Iso-C14:0 CoA Isotetradecanoyl-CoA -> CoA + H+ + 1,2-diisotetradecanoyl-sn-glycerol 3-phosphate (12-methyl-tridecanoyl, iso-C14)  (cytosol)
   Genes: EC2770900_RS17040